Biosynthesis of various plant secondary metabolites - Mannheimia pernigra ZY170218
KEGG pathway mann00999
Organism: Mannheimia pernigra ZY170218 (Prokaryotes > Bacteria > other Gammaproteobacteria > Mannheimia)
Projected from a reference pathway through KEGG orthologs, so not all of it need apply to this organism.
Only part of this genome's gene assignments is listed here.
Class: Metabolism > Biosynthesis of other secondary metabolites

Reactions
  L-Methionine => S-Adenosyl-L-methionine. Orthophosphate + Diphosphate + S-Adenosyl-L-methionine <=> ATP + L-Methionine + H2O (R00177, EC 2.5.1.6). Catalysed by S-adenosylmethionine synthetase: metK (GM695_04200).
  3-Dehydroshikimate => 3,5-Dehydroshikimate. 3-Dehydroshikimate + NADP+ <=> 3,5-Dehydroshikimate + NADPH + H+ (R12885, EC 1.1.1.25). Catalysed by shikimate dehydrogenase: aroE (GM695_04970).
